A KEGG organism pathway
Organism: Poecilia reticulata (guppy) (Eukaryotes > Animals > Fishes > other Teleostei)
Genes are placed on KEGG's reference pathway by orthology. The organism may not use every step.

Reaction sequence 1
1. Acetyl-[acyl-carrier protein] + Malonyl-[acyl-carrier protein] => Acetoacetyl-[acp]. Acetyl-[acyl-carrier protein] + Malonyl-[acyl-carrier protein] <=> Acetoacetyl-[acp] + CO2 + Acyl-carrier protein (R04355, EC 2.3.1.179, 2.3.1.85). Catalysed by fatty acid synthase, animal type: fasn (103482177); 3-oxoacyl-[acyl-carrier-protein] synthase II: oxsm (103471953).
2. Acetoacetyl-[acp] => (3R)-3-Hydroxybutanoyl-[acyl-carrier protein]. (3R)-3-Hydroxybutanoyl-[acyl-carrier protein] + NADP+ <=> Acetoacetyl-[acp] + NADPH + H+ (R04533, EC 2.3.1.85, 1.1.1.-). Catalysed by fatty acid synthase, animal type: fasn; carbonyl reductase 4 / 3-oxoacyl-[acyl-carrier protein] reductase beta subunit: cbr4 (103463859).
3. (3R)-3-Hydroxybutanoyl-[acyl-carrier protein] => But-2-enoyl-[acyl-carrier protein]. (3R)-3-Hydroxybutanoyl-[acyl-carrier protein] <=> But-2-enoyl-[acyl-carrier protein] + H2O (R04428, EC 2.3.1.85). Catalysed by fatty acid synthase, animal type: fasn.
4. But-2-enoyl-[acyl-carrier protein] => Butyryl-[acp]. Butyryl-[acp] + NADP+ <=> But-2-enoyl-[acyl-carrier protein] + NADPH + H+ (R04430, EC 2.3.1.85, 1.3.1.-). Catalysed by fatty acid synthase, animal type: fasn; mitochondrial enoyl-[acyl-carrier protein] reductase / trans-2-enoyl-CoA reductase: mecr (103477824).
5. Butyryl-[acp] + Malonyl-[acyl-carrier protein] => 3-Oxohexanoyl-[acp]. Butyryl-[acp] + Malonyl-[acyl-carrier protein] <=> 3-Oxohexanoyl-[acp] + CO2 + Acyl-carrier protein (R04952, EC 2.3.1.179, 2.3.1.85). Catalysed by fatty acid synthase, animal type: fasn; 3-oxoacyl-[acyl-carrier-protein] synthase II: oxsm.
6. 3-Oxohexanoyl-[acp] => (3R)-3-Hydroxyhexanoyl-[acyl-carrier protein]. (3R)-3-Hydroxyhexanoyl-[acyl-carrier protein] + NADP+ <=> 3-Oxohexanoyl-[acp] + NADPH + H+ (R04953, EC 2.3.1.85, 1.1.1.-). Catalysed by fatty acid synthase, animal type: fasn; carbonyl reductase 4 / 3-oxoacyl-[acyl-carrier protein] reductase beta subunit: cbr4.
7. (3R)-3-Hydroxyhexanoyl-[acyl-carrier protein] => trans-Hex-2-enoyl-[acp]. (3R)-3-Hydroxyhexanoyl-[acyl-carrier protein] <=> trans-Hex-2-enoyl-[acp] + H2O (R04954, EC 2.3.1.85). Catalysed by fatty acid synthase, animal type: fasn.
8. trans-Hex-2-enoyl-[acp] => Hexanoyl-[acp]. Hexanoyl-[acp] + NADP+ <=> trans-Hex-2-enoyl-[acp] + NADPH + H+ (R04956, EC 2.3.1.85, 1.3.1.-). Catalysed by fatty acid synthase, animal type: fasn; mitochondrial enoyl-[acyl-carrier protein] reductase / trans-2-enoyl-CoA reductase: mecr.
9. Hexanoyl-[acp] + Malonyl-[acyl-carrier protein] => 3-Oxooctanoyl-[acp]. Hexanoyl-[acp] + Malonyl-[acyl-carrier protein] <=> 3-Oxooctanoyl-[acp] + CO2 + Acyl-carrier protein (R04957, EC 2.3.1.179, 2.3.1.85). Catalysed by fatty acid synthase, animal type: fasn; 3-oxoacyl-[acyl-carrier-protein] synthase II: oxsm.
10. 3-Oxooctanoyl-[acp] => (3R)-3-Hydroxyoctanoyl-[acyl-carrier protein]. (3R)-3-Hydroxyoctanoyl-[acyl-carrier protein] + NADP+ <=> 3-Oxooctanoyl-[acp] + NADPH + H+ (R04536, EC 2.3.1.85, 1.1.1.-). Catalysed by fatty acid synthase, animal type: fasn; carbonyl reductase 4 / 3-oxoacyl-[acyl-carrier protein] reductase beta subunit: cbr4.
11. (3R)-3-Hydroxyoctanoyl-[acyl-carrier protein] => trans-Oct-2-enoyl-[acp]. (3R)-3-Hydroxyoctanoyl-[acyl-carrier protein] <=> trans-Oct-2-enoyl-[acp] + H2O (R04537, EC 2.3.1.85). Catalysed by fatty acid synthase, animal type: fasn.
12. trans-Oct-2-enoyl-[acp] => Octanoyl-[acp]. Octanoyl-[acp] + NADP+ <=> trans-Oct-2-enoyl-[acp] + NADPH + H+ (R04959, EC 2.3.1.85, 1.3.1.-). Catalysed by fatty acid synthase, animal type: fasn; mitochondrial enoyl-[acyl-carrier protein] reductase / trans-2-enoyl-CoA reductase: mecr.
13. Octanoyl-[acp] + Malonyl-[acyl-carrier protein] => 3-Oxodecanoyl-[acp]. Octanoyl-[acp] + Malonyl-[acyl-carrier protein] <=> 3-Oxodecanoyl-[acp] + CO2 + Acyl-carrier protein (R04960, EC 2.3.1.179, 2.3.1.85). Catalysed by fatty acid synthase, animal type: fasn; 3-oxoacyl-[acyl-carrier-protein] synthase II: oxsm.
14. 3-Oxodecanoyl-[acp] => (3R)-3-Hydroxydecanoyl-[acyl-carrier protein]. (3R)-3-Hydroxydecanoyl-[acyl-carrier protein] + NADP+ <=> 3-Oxodecanoyl-[acp] + NADPH (R04534, EC 2.3.1.85, 1.1.1.-). Catalysed by fatty acid synthase, animal type: fasn; carbonyl reductase 4 / 3-oxoacyl-[acyl-carrier protein] reductase beta subunit: cbr4.
15. (3R)-3-Hydroxydecanoyl-[acyl-carrier protein] => trans-Dec-2-enoyl-[acp]. (3R)-3-Hydroxydecanoyl-[acyl-carrier protein] <=> trans-Dec-2-enoyl-[acp] + H2O (R04535, EC 2.3.1.85). Catalysed by fatty acid synthase, animal type: fasn.
16. trans-Dec-2-enoyl-[acp] => Decanoyl-[acp]. Decanoyl-[acp] + NADP+ <=> trans-Dec-2-enoyl-[acp] + NADPH + H+ (R04962, EC 2.3.1.85, 1.3.1.-). Catalysed by fatty acid synthase, animal type: fasn; mitochondrial enoyl-[acyl-carrier protein] reductase / trans-2-enoyl-CoA reductase: mecr.
17. Decanoyl-[acp] + Malonyl-[acyl-carrier protein] => 3-Oxododecanoyl-[acp]. Decanoyl-[acp] + Malonyl-[acyl-carrier protein] <=> 3-Oxododecanoyl-[acp] + CO2 + Acyl-carrier protein (R04963, EC 2.3.1.179, 2.3.1.85). Catalysed by fatty acid synthase, animal type: fasn; 3-oxoacyl-[acyl-carrier-protein] synthase II: oxsm.
18. 3-Oxododecanoyl-[acp] => (3R)-3-Hydroxydodecanoyl-[acyl-carrier protein]. (3R)-3-Hydroxydodecanoyl-[acyl-carrier protein] + NADP+ <=> 3-Oxododecanoyl-[acp] + NADPH + H+ (R04964, EC 2.3.1.85, 1.1.1.-). Catalysed by fatty acid synthase, animal type: fasn; carbonyl reductase 4 / 3-oxoacyl-[acyl-carrier protein] reductase beta subunit: cbr4.
19. (3R)-3-Hydroxydodecanoyl-[acyl-carrier protein] => trans-Dodec-2-enoyl-[acp]. (3R)-3-Hydroxydodecanoyl-[acyl-carrier protein] <=> trans-Dodec-2-enoyl-[acp] + H2O (R04965, EC 2.3.1.85). Catalysed by fatty acid synthase, animal type: fasn.
20. trans-Dodec-2-enoyl-[acp] => Dodecanoyl-[acyl-carrier protein]. Dodecanoyl-[acyl-carrier protein] + NADP+ <=> trans-Dodec-2-enoyl-[acp] + NADPH + H+ (R04725, EC 2.3.1.85, 1.3.1.-). Catalysed by fatty acid synthase, animal type: fasn; mitochondrial enoyl-[acyl-carrier protein] reductase / trans-2-enoyl-CoA reductase: mecr.
21. Dodecanoyl-[acyl-carrier protein] + Malonyl-[acyl-carrier protein] => 3-Oxotetradecanoyl-[acp]. Dodecanoyl-[acyl-carrier protein] + Malonyl-[acyl-carrier protein] <=> 3-Oxotetradecanoyl-[acp] + CO2 + Acyl-carrier protein (R04726, EC 2.3.1.179, 2.3.1.85). Catalysed by fatty acid synthase, animal type: fasn; 3-oxoacyl-[acyl-carrier-protein] synthase II: oxsm.
22. 3-Oxotetradecanoyl-[acp] => (3R)-3-Hydroxytetradecanoyl-[acyl-carrier protein]. (3R)-3-Hydroxytetradecanoyl-[acyl-carrier protein] + NADP+ <=> 3-Oxotetradecanoyl-[acp] + NADPH + H+ (R04566, EC 2.3.1.85, 1.1.1.-). Catalysed by fatty acid synthase, animal type: fasn; carbonyl reductase 4 / 3-oxoacyl-[acyl-carrier protein] reductase beta subunit: cbr4.
23. (3R)-3-Hydroxytetradecanoyl-[acyl-carrier protein] => trans-Tetradec-2-enoyl-[acp]. (3R)-3-Hydroxytetradecanoyl-[acyl-carrier protein] <=> trans-Tetradec-2-enoyl-[acp] + H2O (R04568, EC 2.3.1.85). Catalysed by fatty acid synthase, animal type: fasn.
24. trans-Tetradec-2-enoyl-[acp] => Tetradecanoyl-[acp]. Tetradecanoyl-[acp] + NADP+ <=> trans-Tetradec-2-enoyl-[acp] + NADPH + H+ (R04967, EC 2.3.1.85, 1.3.1.-). Catalysed by fatty acid synthase, animal type: fasn; mitochondrial enoyl-[acyl-carrier protein] reductase / trans-2-enoyl-CoA reductase: mecr.
25. Tetradecanoyl-[acp] + Malonyl-[acyl-carrier protein] => 3-Oxohexadecanoyl-[acp]. Tetradecanoyl-[acp] + Malonyl-[acyl-carrier protein] <=> 3-Oxohexadecanoyl-[acp] + CO2 + Acyl-carrier protein (R04968, EC 2.3.1.179, 2.3.1.85). Catalysed by fatty acid synthase, animal type: fasn; 3-oxoacyl-[acyl-carrier-protein] synthase II: oxsm.
26. 3-Oxohexadecanoyl-[acp] => (3R)-3-Hydroxypalmitoyl-[acyl-carrier protein]. (3R)-3-Hydroxypalmitoyl-[acyl-carrier protein] + NADP+ <=> 3-Oxohexadecanoyl-[acp] + NADPH + H+ (R04543, EC 2.3.1.85, 1.1.1.-). Catalysed by fatty acid synthase, animal type: fasn; carbonyl reductase 4 / 3-oxoacyl-[acyl-carrier protein] reductase beta subunit: cbr4.
27. (3R)-3-Hydroxypalmitoyl-[acyl-carrier protein] => trans-Hexadec-2-enoyl-[acp]. (3R)-3-Hydroxypalmitoyl-[acyl-carrier protein] <=> trans-Hexadec-2-enoyl-[acp] + H2O (R04544, EC 2.3.1.85). Catalysed by fatty acid synthase, animal type: fasn.
28. trans-Hexadec-2-enoyl-[acp] => Hexadecanoyl-[acp]. Hexadecanoyl-[acp] + NADP+ <=> trans-Hexadec-2-enoyl-[acp] + NADPH + H+ (R04970, EC 2.3.1.85, 1.3.1.-). Catalysed by fatty acid synthase, animal type: fasn; mitochondrial enoyl-[acyl-carrier protein] reductase / trans-2-enoyl-CoA reductase: mecr.

Reaction sequence 2
1. Palmitoyl-CoA => trans-Hexadec-2-enoyl-CoA. Palmitoyl-CoA + FAD <=> trans-Hexadec-2-enoyl-CoA + FADH2 (R01279, EC 1.3.3.6, 1.3.8.7, 1.3.8.9). Catalysed by acyl-CoA oxidase: acox1 (103469727), acox3 (103480145); acyl-CoA dehydrogenase: acadm (103479933); very long chain acyl-CoA dehydrogenase: acadvl (103480485).
2. trans-Hexadec-2-enoyl-CoA <=> (S)-3-Hydroxyhexadecanoyl-CoA. (S)-3-Hydroxyhexadecanoyl-CoA <=> trans-Hexadec-2-enoyl-CoA + H2O (R04738, EC 4.2.1.17). Catalysed by enoyl-CoA hydratase: echs1 (103476967); enoyl-CoA hydratase / 3-hydroxyacyl-CoA dehydrogenase / 3,2-trans-enoyl-CoA isomerase: ehhadh (103461662); enoyl-CoA hydratase / long-chain 3-hydroxyacyl-CoA dehydrogenase: hadhab (103458382).
3. (S)-3-Hydroxyhexadecanoyl-CoA <=> 3-Oxopalmitoyl-CoA. (S)-3-Hydroxyhexadecanoyl-CoA + NAD+ <=> 3-Oxopalmitoyl-CoA + NADH + H+ (R04737, EC 1.1.1.211, 1.1.1.35). Catalysed by 3-hydroxyacyl-CoA dehydrogenase: hadh (103472731); enoyl-CoA hydratase / 3-hydroxyacyl-CoA dehydrogenase / 3,2-trans-enoyl-CoA isomerase: ehhadh; enoyl-CoA hydratase / long-chain 3-hydroxyacyl-CoA dehydrogenase: hadhab.
4. 3-Oxopalmitoyl-CoA <=> Tetradecanoyl-CoA + Acetyl-CoA. Tetradecanoyl-CoA + Acetyl-CoA <=> CoA + 3-Oxopalmitoyl-CoA (R03991, EC 2.3.1.16). Catalysed by acetyl-CoA acyltransferase 2: acaa2 (103470032); acetyl-CoA acyltransferase: hadhb (103457287); acetyl-CoA acyltransferase 1: acaa1 (103473178).
5. Tetradecanoyl-CoA => trans-Tetradec-2-enoyl-CoA. Tetradecanoyl-CoA + FAD <=> trans-Tetradec-2-enoyl-CoA + FADH2 (R03990, EC 1.3.3.6, 1.3.8.7, 1.3.8.9). Catalysed by acyl-CoA oxidase: acox1, acox3; acyl-CoA dehydrogenase: acadm; very long chain acyl-CoA dehydrogenase: acadvl.
6. trans-Tetradec-2-enoyl-CoA <=> (S)-3-Hydroxytetradecanoyl-CoA. (S)-3-Hydroxytetradecanoyl-CoA <=> trans-Tetradec-2-enoyl-CoA + H2O (R04740, EC 4.2.1.17). Catalysed by enoyl-CoA hydratase: echs1; enoyl-CoA hydratase / 3-hydroxyacyl-CoA dehydrogenase / 3,2-trans-enoyl-CoA isomerase: ehhadh; enoyl-CoA hydratase / long-chain 3-hydroxyacyl-CoA dehydrogenase: hadhab.
7. (S)-3-Hydroxytetradecanoyl-CoA <=> 3-Oxotetradecanoyl-CoA. (S)-3-Hydroxytetradecanoyl-CoA + NAD+ <=> 3-Oxotetradecanoyl-CoA + NADH (R04739, EC 1.1.1.211, 1.1.1.35). Catalysed by 3-hydroxyacyl-CoA dehydrogenase: hadh; enoyl-CoA hydratase / 3-hydroxyacyl-CoA dehydrogenase / 3,2-trans-enoyl-CoA isomerase: ehhadh; enoyl-CoA hydratase / long-chain 3-hydroxyacyl-CoA dehydrogenase: hadhab.
8. 3-Oxotetradecanoyl-CoA <=> Lauroyl-CoA + Acetyl-CoA. Lauroyl-CoA + Acetyl-CoA <=> CoA + 3-Oxotetradecanoyl-CoA (R03858, EC 2.3.1.16). Catalysed by acetyl-CoA acyltransferase 2: acaa2; acetyl-CoA acyltransferase: hadhb; acetyl-CoA acyltransferase 1: acaa1.
9. Lauroyl-CoA => 2-trans-Dodecenoyl-CoA. Lauroyl-CoA + FAD <=> 2-trans-Dodecenoyl-CoA + FADH2 (R03857, EC 1.3.3.6, 1.3.8.7). Catalysed by acyl-CoA oxidase: acox1, acox3; acyl-CoA dehydrogenase: acadm.
10. 2-trans-Dodecenoyl-CoA <=> (S)-3-Hydroxydodecanoyl-CoA. (S)-3-Hydroxydodecanoyl-CoA <=> 2-trans-Dodecenoyl-CoA + H2O (R04170, EC 4.2.1.17). Catalysed by enoyl-CoA hydratase: echs1; enoyl-CoA hydratase / 3-hydroxyacyl-CoA dehydrogenase / 3,2-trans-enoyl-CoA isomerase: ehhadh; enoyl-CoA hydratase / long-chain 3-hydroxyacyl-CoA dehydrogenase: hadhab.
11. (S)-3-Hydroxydodecanoyl-CoA <=> 3-Oxododecanoyl-CoA. (S)-3-Hydroxydodecanoyl-CoA + NAD+ <=> 3-Oxododecanoyl-CoA + NADH + H+ (R04741, EC 1.1.1.211, 1.1.1.35). Catalysed by 3-hydroxyacyl-CoA dehydrogenase: hadh; enoyl-CoA hydratase / 3-hydroxyacyl-CoA dehydrogenase / 3,2-trans-enoyl-CoA isomerase: ehhadh; enoyl-CoA hydratase / long-chain 3-hydroxyacyl-CoA dehydrogenase: hadhab.
12. 3-Oxododecanoyl-CoA <=> Decanoyl-CoA + Acetyl-CoA. Decanoyl-CoA + Acetyl-CoA <=> CoA + 3-Oxododecanoyl-CoA (R04742, EC 2.3.1.16). Catalysed by acetyl-CoA acyltransferase 2: acaa2; acetyl-CoA acyltransferase: hadhb; acetyl-CoA acyltransferase 1: acaa1.
13. Decanoyl-CoA => trans-Dec-2-enoyl-CoA. Decanoyl-CoA + FAD <=> trans-Dec-2-enoyl-CoA + FADH2 (R04754, EC 1.3.3.6, 1.3.8.7). Catalysed by acyl-CoA oxidase: acox1, acox3; acyl-CoA dehydrogenase: acadm.
14. trans-Dec-2-enoyl-CoA <=> (S)-Hydroxydecanoyl-CoA. (S)-Hydroxydecanoyl-CoA <=> trans-Dec-2-enoyl-CoA + H2O (R04744, EC 4.2.1.17). Catalysed by enoyl-CoA hydratase: echs1; enoyl-CoA hydratase / 3-hydroxyacyl-CoA dehydrogenase / 3,2-trans-enoyl-CoA isomerase: ehhadh; enoyl-CoA hydratase / long-chain 3-hydroxyacyl-CoA dehydrogenase: hadhab.
15. (S)-Hydroxydecanoyl-CoA <=> 3-Oxodecanoyl-CoA. (S)-Hydroxydecanoyl-CoA + NAD+ <=> 3-Oxodecanoyl-CoA + NADH + H+ (R04743, EC 1.1.1.211, 1.1.1.35). Catalysed by 3-hydroxyacyl-CoA dehydrogenase: hadh; enoyl-CoA hydratase / 3-hydroxyacyl-CoA dehydrogenase / 3,2-trans-enoyl-CoA isomerase: ehhadh; enoyl-CoA hydratase / long-chain 3-hydroxyacyl-CoA dehydrogenase: hadhab.
16. 3-Oxodecanoyl-CoA <=> Octanoyl-CoA + Acetyl-CoA. Octanoyl-CoA + Acetyl-CoA <=> CoA + 3-Oxodecanoyl-CoA (R03778, EC 2.3.1.16). Catalysed by acetyl-CoA acyltransferase 2: acaa2; acetyl-CoA acyltransferase: hadhb; acetyl-CoA acyltransferase 1: acaa1.
17. Octanoyl-CoA => trans-Oct-2-enoyl-CoA. Octanoyl-CoA + FAD <=> trans-Oct-2-enoyl-CoA + FADH2 (R03777, EC 1.3.3.6, 1.3.8.7). Catalysed by acyl-CoA oxidase: acox1, acox3; acyl-CoA dehydrogenase: acadm.
18. trans-Oct-2-enoyl-CoA <=> (S)-3-Hydroxyoctanoyl-CoA. (S)-3-Hydroxyoctanoyl-CoA <=> trans-Oct-2-enoyl-CoA + H2O (R04746, EC 4.2.1.17). Catalysed by enoyl-CoA hydratase: echs1; enoyl-CoA hydratase / 3-hydroxyacyl-CoA dehydrogenase / 3,2-trans-enoyl-CoA isomerase: ehhadh; enoyl-CoA hydratase / long-chain 3-hydroxyacyl-CoA dehydrogenase: hadhab.
19. (S)-3-Hydroxyoctanoyl-CoA <=> 3-Oxooctanoyl-CoA. (S)-3-Hydroxyoctanoyl-CoA + NAD+ <=> 3-Oxooctanoyl-CoA + NADH + H+ (R04745, EC 1.1.1.211, 1.1.1.35). Catalysed by 3-hydroxyacyl-CoA dehydrogenase: hadh; enoyl-CoA hydratase / 3-hydroxyacyl-CoA dehydrogenase / 3,2-trans-enoyl-CoA isomerase: ehhadh; enoyl-CoA hydratase / long-chain 3-hydroxyacyl-CoA dehydrogenase: hadhab.
20. 3-Oxooctanoyl-CoA <=> Hexanoyl-CoA + Acetyl-CoA. Hexanoyl-CoA + Acetyl-CoA <=> CoA + 3-Oxooctanoyl-CoA (R04747, EC 2.3.1.16). Catalysed by acetyl-CoA acyltransferase 2: acaa2; acetyl-CoA acyltransferase: hadhb; acetyl-CoA acyltransferase 1: acaa1.
21. Hexanoyl-CoA => trans-Hex-2-enoyl-CoA. Hexanoyl-CoA + FAD <=> trans-Hex-2-enoyl-CoA + FADH2 (R04751, EC 1.3.3.6, 1.3.8.1, 1.3.8.5, 1.3.8.7). Catalysed by acyl-CoA oxidase: acox1, acox3; butyryl-CoA dehydrogenase: acads (103473179); acyl-CoA dehydrogenase: acadm; short-chain 2-methylacyl-CoA dehydrogenase: acadsb (103481581).
22. trans-Hex-2-enoyl-CoA <=> (S)-Hydroxyhexanoyl-CoA. (S)-Hydroxyhexanoyl-CoA <=> trans-Hex-2-enoyl-CoA + H2O (R04749, EC 4.2.1.17). Catalysed by enoyl-CoA hydratase: echs1; enoyl-CoA hydratase / 3-hydroxyacyl-CoA dehydrogenase / 3,2-trans-enoyl-CoA isomerase: ehhadh; enoyl-CoA hydratase / long-chain 3-hydroxyacyl-CoA dehydrogenase: hadhab.
23. (S)-Hydroxyhexanoyl-CoA <=> 3-Oxohexanoyl-CoA. (S)-Hydroxyhexanoyl-CoA + NAD+ <=> 3-Oxohexanoyl-CoA + NADH + H+ (R04748, EC 1.1.1.211, 1.1.1.35). Catalysed by 3-hydroxyacyl-CoA dehydrogenase: hadh; enoyl-CoA hydratase / 3-hydroxyacyl-CoA dehydrogenase / 3,2-trans-enoyl-CoA isomerase: ehhadh; enoyl-CoA hydratase / long-chain 3-hydroxyacyl-CoA dehydrogenase: hadhab.
24. 3-Oxohexanoyl-CoA <=> Butanoyl-CoA + Acetyl-CoA. Acetyl-CoA + Butanoyl-CoA <=> CoA + 3-Oxohexanoyl-CoA (R01177, EC 2.3.1.16, 2.3.1.9). Catalysed by acetyl-CoA C-acetyltransferase: acat2 (103457476), acat1 (103476141); acetyl-CoA acyltransferase 2: acaa2; acetyl-CoA acyltransferase: hadhb; acetyl-CoA acyltransferase 1: acaa1.
25. Butanoyl-CoA <=> Crotonoyl-CoA. Butanoyl-CoA + FAD <=> FADH2 + Crotonoyl-CoA (R01175, EC 1.3.3.6, 1.3.8.1, 1.3.8.7). Catalysed by acyl-CoA oxidase: acox1, acox3; butyryl-CoA dehydrogenase: acads; acyl-CoA dehydrogenase: acadm; short-chain 2-methylacyl-CoA dehydrogenase: acadsb.
26. Crotonoyl-CoA <=> (S)-3-Hydroxybutanoyl-CoA. (S)-3-Hydroxybutanoyl-CoA <=> Crotonoyl-CoA + H2O (R03026, EC 4.2.1.17). Catalysed by enoyl-CoA hydratase: echs1; enoyl-CoA hydratase / 3-hydroxyacyl-CoA dehydrogenase / 3,2-trans-enoyl-CoA isomerase: ehhadh; enoyl-CoA hydratase / long-chain 3-hydroxyacyl-CoA dehydrogenase: hadhab.
27. (S)-3-Hydroxybutanoyl-CoA <=> Acetoacetyl-CoA. (S)-3-Hydroxybutanoyl-CoA + NAD+ <=> Acetoacetyl-CoA + NADH + H+ (R01975, EC 1.1.1.35). Catalysed by 3-hydroxyacyl-CoA dehydrogenase: hadh; enoyl-CoA hydratase / 3-hydroxyacyl-CoA dehydrogenase / 3,2-trans-enoyl-CoA isomerase: ehhadh.
28. Acetoacetyl-CoA <=> Acetyl-CoA. 2 Acetyl-CoA <=> CoA + Acetoacetyl-CoA (R00238, EC 2.3.1.16, 2.3.1.9). Catalysed by acetyl-CoA C-acetyltransferase: acat2, acat1; acetyl-CoA acyltransferase 2: acaa2; acetyl-CoA acyltransferase: hadhb; acetyl-CoA acyltransferase 1: acaa1.

Reaction sequence 3
1. Acyl-CoA + Acetyl-CoA => 3-Oxoacyl-CoA. Acyl-CoA + Acetyl-CoA <=> CoA + 3-Oxoacyl-CoA (R00391, EC 2.3.1.16). Catalysed by acetyl-CoA acyltransferase 2: acaa2; acetyl-CoA acyltransferase: hadhb.
2. 3-Oxoacyl-CoA => (3S)-3-Hydroxyacyl-CoA. (3S)-3-Hydroxyacyl-CoA + NAD+ <=> 3-Oxoacyl-CoA + NADH + H+ (R01778, EC 1.1.1.211, 1.1.1.35). Catalysed by 3-hydroxyacyl-CoA dehydrogenase: hadh; enoyl-CoA hydratase / long-chain 3-hydroxyacyl-CoA dehydrogenase: hadhab.
3. (3S)-3-Hydroxyacyl-CoA => trans-2,3-Dehydroacyl-CoA. (3S)-3-Hydroxyacyl-CoA <=> trans-2,3-Dehydroacyl-CoA + H2O (R02685, EC 4.2.1.17). Catalysed by enoyl-CoA hydratase: echs1; enoyl-CoA hydratase / long-chain 3-hydroxyacyl-CoA dehydrogenase: hadhab.
4. trans-2,3-Dehydroacyl-CoA => Acyl-CoA. Acyl-CoA + NADP+ <=> trans-2,3-Dehydroacyl-CoA + NADPH + H+ (R07162, EC 1.3.1.38). Catalysed by mitochondrial enoyl-[acyl-carrier protein] reductase / trans-2-enoyl-CoA reductase: mecr.
5. From the substrate of step 1: Butanoyl-CoA + Acetyl-CoA <=> 3-Oxohexanoyl-CoA. Reaction R01177 (acat2, acat1, acaa2, hadhb, acaa1), as in step 24 of reaction sequence 2.
6. 3-Oxohexanoyl-CoA <=> (S)-Hydroxyhexanoyl-CoA. Reaction R04748 (hadh, ehhadh, hadhab), as in step 23 of reaction sequence 2.
7. (S)-Hydroxyhexanoyl-CoA <=> trans-Hex-2-enoyl-CoA. Reaction R04749 (echs1, ehhadh, hadhab), as in step 22 of reaction sequence 2.
8. trans-Hex-2-enoyl-CoA => Hexanoyl-CoA. trans-Hex-2-enoyl-CoA + NADPH + H+ <=> Hexanoyl-CoA + NADP+ (R06985, EC 1.3.1.38). Catalysed by mitochondrial enoyl-[acyl-carrier protein] reductase / trans-2-enoyl-CoA reductase: mecr.
9. Hexanoyl-CoA + Acetyl-CoA <=> 3-Oxooctanoyl-CoA. Reaction R04747 (acaa2, hadhb, acaa1), as in step 20 of reaction sequence 2.
10. 3-Oxooctanoyl-CoA <=> (S)-3-Hydroxyoctanoyl-CoA. Reaction R04745 (hadh, ehhadh, hadhab), as in step 19 of reaction sequence 2.
11. (S)-3-Hydroxyoctanoyl-CoA <=> trans-Oct-2-enoyl-CoA. Reaction R04746 (echs1, ehhadh, hadhab), as in step 18 of reaction sequence 2.
12. trans-Oct-2-enoyl-CoA => Octanoyl-CoA. Octanoyl-CoA + NADP+ <=> trans-Oct-2-enoyl-CoA + NADPH + H+ (R03776, EC 1.3.1.38). Catalysed by mitochondrial enoyl-[acyl-carrier protein] reductase / trans-2-enoyl-CoA reductase: mecr.
13. Octanoyl-CoA + Acetyl-CoA <=> 3-Oxodecanoyl-CoA. Reaction R03778 (acaa2, hadhb, acaa1), as in step 16 of reaction sequence 2.
14. 3-Oxodecanoyl-CoA <=> (S)-Hydroxydecanoyl-CoA. Reaction R04743 (hadh, ehhadh, hadhab), as in step 15 of reaction sequence 2.
15. (S)-Hydroxydecanoyl-CoA <=> trans-Dec-2-enoyl-CoA. Reaction R04744 (echs1, ehhadh, hadhab), as in step 14 of reaction sequence 2.
16. trans-Dec-2-enoyl-CoA => Decanoyl-CoA. Decanoyl-CoA + NADP+ <=> trans-Dec-2-enoyl-CoA + NADPH + H+ (R04753, EC 1.3.1.38). Catalysed by mitochondrial enoyl-[acyl-carrier protein] reductase / trans-2-enoyl-CoA reductase: mecr.
17. Decanoyl-CoA + Acetyl-CoA <=> 3-Oxododecanoyl-CoA. Reaction R04742 (acaa2, hadhb, acaa1), as in step 12 of reaction sequence 2.
18. 3-Oxododecanoyl-CoA <=> (S)-3-Hydroxydodecanoyl-CoA. Reaction R04741 (hadh, ehhadh, hadhab), as in step 11 of reaction sequence 2.
19. (S)-3-Hydroxydodecanoyl-CoA <=> 2-trans-Dodecenoyl-CoA. Reaction R04170 (echs1, ehhadh, hadhab), as in step 10 of reaction sequence 2.
20. 2-trans-Dodecenoyl-CoA => Lauroyl-CoA. Lauroyl-CoA + NADP+ <=> 2-trans-Dodecenoyl-CoA + NADPH + H+ (R03856, EC 1.3.1.38). Catalysed by mitochondrial enoyl-[acyl-carrier protein] reductase / trans-2-enoyl-CoA reductase: mecr.
21. Lauroyl-CoA + Acetyl-CoA <=> 3-Oxotetradecanoyl-CoA. Reaction R03858 (acaa2, hadhb, acaa1), as in step 8 of reaction sequence 2.
22. 3-Oxotetradecanoyl-CoA <=> (S)-3-Hydroxytetradecanoyl-CoA. Reaction R04739 (hadh, ehhadh, hadhab), as in step 7 of reaction sequence 2.
23. (S)-3-Hydroxytetradecanoyl-CoA <=> trans-Tetradec-2-enoyl-CoA. Reaction R04740 (echs1, ehhadh, hadhab), as in step 6 of reaction sequence 2.
24. trans-Tetradec-2-enoyl-CoA => Tetradecanoyl-CoA. Tetradecanoyl-CoA + NADP+ <=> trans-Tetradec-2-enoyl-CoA + NADPH + H+ (R03989, EC 1.3.1.38). Catalysed by mitochondrial enoyl-[acyl-carrier protein] reductase / trans-2-enoyl-CoA reductase: mecr.
25. Tetradecanoyl-CoA + Acetyl-CoA <=> 3-Oxopalmitoyl-CoA. Reaction R03991 (acaa2, hadhb, acaa1), as in step 4 of reaction sequence 2.
26. 3-Oxopalmitoyl-CoA <=> (S)-3-Hydroxyhexadecanoyl-CoA. Reaction R04737 (hadh, ehhadh, hadhab), as in step 3 of reaction sequence 2.
27. (S)-3-Hydroxyhexadecanoyl-CoA <=> trans-Hexadec-2-enoyl-CoA. Reaction R04738 (echs1, ehhadh, hadhab), as in step 2 of reaction sequence 2.
28. trans-Hexadec-2-enoyl-CoA => Palmitoyl-CoA. Palmitoyl-CoA + NADP+ <=> trans-Hexadec-2-enoyl-CoA + NADPH + H+ (R01278, EC 1.3.1.38). Catalysed by mitochondrial enoyl-[acyl-carrier protein] reductase / trans-2-enoyl-CoA reductase: mecr.

Reaction sequence 4
1. (6Z,9Z,12Z,15Z,18Z,21Z)-Tetracosahexaenoyl-CoA => (2E,6Z,9Z,12Z,15Z,18Z,21Z)-Tetracosaheptaenoyl-CoA. (6Z,9Z,12Z,15Z,18Z,21Z)-Tetracosahexaenoyl-CoA + Oxygen <=> (2E,6Z,9Z,12Z,15Z,18Z,21Z)-Tetracosaheptaenoyl-CoA + Hydrogen peroxide (R07934, EC 1.3.3.6). Catalysed by acyl-CoA oxidase: acox1, acox3.
2. (2E,6Z,9Z,12Z,15Z,18Z,21Z)-Tetracosaheptaenoyl-CoA => (3R,6Z,9Z,12Z,15Z,18Z,21Z)-3-Hydroxytetracosahexaenoyl-CoA. (3R,6Z,9Z,12Z,15Z,18Z,21Z)-3-Hydroxytetracosahexaenoyl-CoA <=> (2E,6Z,9Z,12Z,15Z,18Z,21Z)-Tetracosaheptaenoyl-CoA + H2O (R07935, EC 4.2.1.119). Catalysed by (3R)-3-hydroxyacyl-CoA dehydrogenase / 3a,7a,12a-trihydroxy-5b-cholest-24-enoyl-CoA hydratase / enoyl-CoA hydratase 2: hsd17b4 (103470095).
3. (3R,6Z,9Z,12Z,15Z,18Z,21Z)-3-Hydroxytetracosahexaenoyl-CoA => (6Z,9Z,12Z,15Z,18Z,21Z)-3-Oxotetracosahexaenoyl-CoA. (3R,6Z,9Z,12Z,15Z,18Z,21Z)-3-Hydroxytetracosahexaenoyl-CoA + NAD+ <=> (6Z,9Z,12Z,15Z,18Z,21Z)-3-Oxotetracosahexaenoyl-CoA + NADH + H+ (R07936, EC 1.1.1.-). Catalysed by (3R)-3-hydroxyacyl-CoA dehydrogenase / 3a,7a,12a-trihydroxy-5b-cholest-24-enoyl-CoA hydratase / enoyl-CoA hydratase 2: hsd17b4.
4. (6Z,9Z,12Z,15Z,18Z,21Z)-3-Oxotetracosahexaenoyl-CoA => (4Z,7Z,10Z,13Z,16Z,19Z)-Docosahexaenoyl-CoA. (4Z,7Z,10Z,13Z,16Z,19Z)-Docosahexaenoyl-CoA + Acetyl-CoA <=> CoA + (6Z,9Z,12Z,15Z,18Z,21Z)-3-Oxotetracosahexaenoyl-CoA (R07937, EC 2.3.1.16, 2.3.1.176). Catalysed by acetyl-CoA acyltransferase 1: acaa1; sterol carrier protein 2: scp2a (103479011).
5. New starting compound: (6Z,9Z,12Z,15Z,18Z)-Tetracosapentaenoyl-CoA => (2E,6Z,9Z,12Z,15Z,18Z)-Tetracosahexaenoyl-CoA. (6Z,9Z,12Z,15Z,18Z)-Tetracosapentaenoyl-CoA + Oxygen <=> (2E,6Z,9Z,12Z,15Z,18Z)-Tetracosahexaenoyl-CoA + Hydrogen peroxide (R07950, EC 1.3.3.6). Catalysed by acyl-CoA oxidase: acox1, acox3.
6. (2E,6Z,9Z,12Z,15Z,18Z)-Tetracosahexaenoyl-CoA => (3R,6Z,9Z,12Z,15Z,18Z)-3-Hydroxytetracosapentaenoyl-CoA. (3R,6Z,9Z,12Z,15Z,18Z)-3-Hydroxytetracosapentaenoyl-CoA <=> (2E,6Z,9Z,12Z,15Z,18Z)-Tetracosahexaenoyl-CoA + H2O (R07951, EC 4.2.1.119). Catalysed by (3R)-3-hydroxyacyl-CoA dehydrogenase / 3a,7a,12a-trihydroxy-5b-cholest-24-enoyl-CoA hydratase / enoyl-CoA hydratase 2: hsd17b4.
7. (3R,6Z,9Z,12Z,15Z,18Z)-3-Hydroxytetracosapentaenoyl-CoA => (6Z,9Z,12Z,15Z,18Z)-3-Oxotetracosapentaenoyl-CoA. (3R,6Z,9Z,12Z,15Z,18Z)-3-Hydroxytetracosapentaenoyl-CoA + NAD+ <=> (6Z,9Z,12Z,15Z,18Z)-3-Oxotetracosapentaenoyl-CoA + NADH + H+ (R07952, EC 1.1.1.-). Catalysed by (3R)-3-hydroxyacyl-CoA dehydrogenase / 3a,7a,12a-trihydroxy-5b-cholest-24-enoyl-CoA hydratase / enoyl-CoA hydratase 2: hsd17b4.
8. (6Z,9Z,12Z,15Z,18Z)-3-Oxotetracosapentaenoyl-CoA => (4Z,7Z,10Z,13Z,16Z)-Docosapentaenoyl-CoA. (4Z,7Z,10Z,13Z,16Z)-Docosapentaenoyl-CoA + Acetyl-CoA <=> CoA + (6Z,9Z,12Z,15Z,18Z)-3-Oxotetracosapentaenoyl-CoA (R07953, EC 2.3.1.16, 2.3.1.176). Catalysed by acetyl-CoA acyltransferase 1: acaa1; sterol carrier protein 2: scp2a.

Reaction sequence 5
1. Acetyl-CoA => Malonyl-CoA. ATP + Acetyl-CoA + HCO3- <=> ADP + Orthophosphate + Malonyl-CoA (R00742, EC 6.4.1.2). Catalysed by acetyl-CoA carboxylase / biotin carboxylase 1: acaca (103475899).
2. Malonyl-CoA => Malonyl-[acyl-carrier protein]. Malonyl-CoA + Acyl-carrier protein <=> CoA + Malonyl-[acyl-carrier protein] (R01626, EC 2.3.1.39, 2.3.1.85). Catalysed by [acyl-carrier-protein] S-malonyltransferase: mcat (103459186); fatty acid synthase, animal type: fasn.
3. From the substrate of step 1: Acetyl-CoA => Acetyl-[acyl-carrier protein]. Acetyl-CoA + Acyl-carrier protein <=> CoA + Acetyl-[acyl-carrier protein] (R01624, EC 2.3.1.85). Catalysed by fatty acid synthase, animal type: fasn.
4. Acetyl-[acyl-carrier protein] + Malonyl-[acyl-carrier protein] => Acetoacetyl-[acp]. Reaction R04355 (fasn, oxsm), as in step 1 of reaction sequence 1.

Further reactions
* Hexadecanoic acid => Palmitoyl-CoA. ATP + Hexadecanoic acid + CoA <=> AMP + Palmitoyl-CoA + Diphosphate (R01280, EC 6.2.1.3). Catalysed by long-chain-fatty-acid---CoA ligase: acsl1a (103466187), acsl2 (103470507), acsl4a (103470977), 103471009, acsl3a (103474928), acsl6 (103475331), acsl3b (103479395), acsl5 (103481841); long-chain-fatty-acid---CoA ligase: acsbg2 (103468238), 103469930.
* Hexadecanoyl-[acp] => Hexadecanoic acid. Hexadecanoyl-[acp] + H2O <=> Acyl-carrier protein + Hexadecanoic acid (R01706, EC 2.3.1.85). Catalysed by fatty acid synthase, animal type: fasn.
* Hexadecanoyl-[acp] => 3-Oxostearoyl-[acp]. Hexadecanoyl-[acp] + Malonyl-[acyl-carrier protein] <=> 3-Oxostearoyl-[acp] + Acyl-carrier protein + CO2 (R07762, EC 2.3.1.179, 2.3.1.199). Catalysed by 3-oxoacyl-[acyl-carrier-protein] synthase II: oxsm; elongation of very long chain fatty acids protein 6: elovl6 (103471827), 103477396, 103481830.
* Palmitoyl-CoA => Hexadecanoic acid. Palmitoyl-CoA + H2O <=> CoA + Hexadecanoic acid (R01274, EC 3.1.2.22). Catalysed by palmitoyl-protein thioesterase: ppt2b (103472910), ppt1 (103473078), 103477738.
* Palmitoyl-CoA => 3-Oxostearoyl-CoA. Malonyl-CoA + Palmitoyl-CoA <=> 3-Oxostearoyl-CoA + CoA + CO2 (R07758, EC 2.3.1.199). Catalysed by elongation of very long chain fatty acids protein 6: elovl6, 103477396, 103481830.
* 3-Oxostearoyl-CoA => 3-Hydroxyoctadecanoyl-CoA. 3-Oxostearoyl-CoA + NADPH + H+ <=> 3-Hydroxyoctadecanoyl-CoA + NADP+ (R07759, EC 1.1.1.330). Catalysed by 17beta-estradiol 17-dehydrogenase / very-long-chain 3-oxoacyl-CoA reductase: hsd17b12b (103462728), hsd17b12a (103465755), hsd20b2 (103475782), 103475783.
* 3-Hydroxyoctadecanoyl-CoA => (2E)-Octadecenoyl-CoA. 3-Hydroxyoctadecanoyl-CoA <=> (2E)-Octadecenoyl-CoA + H2O (R07760, EC 4.2.1.134). Catalysed by very-long-chain (3R)-3-hydroxyacyl-CoA dehydratase: hacd1 (103456872), 103462920, hacd3 (103466552), hacd2 (103478473), hacd4 (103480097).
* (2E)-Octadecenoyl-CoA => Stearoyl-CoA. (2E)-Octadecenoyl-CoA + NADPH + H+ <=> Stearoyl-CoA + NADP+ (R07761, EC 1.3.1.93). Catalysed by very-long-chain enoyl-CoA reductase: tecra (103461005), tecrb (103461133), tecrl2a (103482281).
* Links Stearoyl-CoA and Oleoyl-CoA. Stearoyl-CoA + 2 Ferrocytochrome b5 + Oxygen + 2 H+ <=> Oleoyl-CoA + 2 Ferricytochrome b5 + 2 H2O (R02222, EC 1.14.19.1). Catalysed by stearoyl-CoA desaturase (Delta-9 desaturase): scdb (103476842), scd (103481451).
* Linoleoyl-CoA => gamma-Linolenoyl-CoA. Linoleoyl-CoA + 2 Ferrocytochrome b5 + Oxygen + 2 H+ <=> gamma-Linolenoyl-CoA + 2 Ferricytochrome b5 + 2 H2O (R03814, EC 1.14.19.3). Catalysed by acyl-CoA 6-desaturase (Delta-6 desaturase): 103466509, 103466510, 103466511.
* (9Z,12Z,15Z)-Octadecatrienoyl-CoA => (6Z,9Z,12Z,15Z)-Octadecatetraenoyl-CoA. (9Z,12Z,15Z)-Octadecatrienoyl-CoA + 2 Ferrocytochrome b5 + Oxygen + 2 H+ <=> (6Z,9Z,12Z,15Z)-Octadecatetraenoyl-CoA + 2 Ferricytochrome b5 + 2 H2O (R07933, EC 1.14.19.3). Catalysed by acyl-CoA 6-desaturase (Delta-6 desaturase): 103466509, 103466510, 103466511.
* Oleoyl-CoA => (6Z,9Z)-Octadecadienoyl-CoA. Oleoyl-CoA + 2 Ferrocytochrome b5 + Oxygen + 2 H+ <=> (6Z,9Z)-Octadecadienoyl-CoA + 2 Ferricytochrome b5 + 2 H2O (R12167, EC 1.14.19.3). Catalysed by acyl-CoA 6-desaturase (Delta-6 desaturase): 103466509, 103466510, 103466511.
* L-Palmitoylcarnitine => Palmitoyl-CoA. Palmitoyl-CoA + L-Carnitine <=> CoA + L-Palmitoylcarnitine (R01923, EC 2.3.1.21). Catalysed by carnitine O-palmitoyltransferase 1, liver isoform: cpt1b (103466039), cpt1ab (103466156), cpt1a2b (103468298), 103481241; carnitine O-palmitoyltransferase 2: cpt2 (103464005).
* (9Z,12Z,15Z,18Z,21Z)-Tetracosapentaenoyl-CoA => (6Z,9Z,12Z,15Z,18Z,21Z)-Tetracosahexaenoyl-CoA. (9Z,12Z,15Z,18Z,21Z)-Tetracosapentaenoyl-CoA + 2 Ferrocytochrome b5 + Oxygen + 2 H+ <=> (6Z,9Z,12Z,15Z,18Z,21Z)-Tetracosahexaenoyl-CoA + 2 Ferricytochrome b5 + 2 H2O (R11110, EC 1.14.19.3). Catalysed by acyl-CoA 6-desaturase (Delta-6 desaturase): 103466509, 103466510, 103466511.
* (9Z,12Z,15Z,18Z)-Tetracosatetraenoyl-CoA => (6Z,9Z,12Z,15Z,18Z)-Tetracosapentaenoyl-CoA. (9Z,12Z,15Z,18Z)-Tetracosatetraenoyl-CoA + 2 Ferrocytochrome b5 + Oxygen + 2 H+ <=> (6Z,9Z,12Z,15Z,18Z)-Tetracosapentaenoyl-CoA + 2 Ferricytochrome b5 + 2 H2O (R11111, EC 1.14.19.3). Catalysed by acyl-CoA 6-desaturase (Delta-6 desaturase): 103466509, 103466510, 103466511.
* Icosenoyl-CoA => (8Z,11Z)-Icosadienoyl-CoA. Icosenoyl-CoA + 2 Ferrocytochrome b5 + Oxygen + 2 H+ <=> (8Z,11Z)-Icosadienoyl-CoA + 2 Ferricytochrome b5 + 2 H2O (R12168, EC 1.14.19.3). Catalysed by acyl-CoA 6-desaturase (Delta-6 desaturase): 103466509, 103466510, 103466511.
* (11Z,14Z,17Z)-Icosatrienoyl-CoA => (8Z,11Z,14Z,17Z)-Icosatetraenoyl-CoA. (11Z,14Z,17Z)-Icosatrienoyl-CoA + 2 Ferrocytochrome b5 + Oxygen + 2 H+ <=> (8Z,11Z,14Z,17Z)-Icosatetraenoyl-CoA + 2 Ferricytochrome b5 + 2 H2O (R12170, EC 1.14.19.3). Catalysed by acyl-CoA 6-desaturase (Delta-6 desaturase): 103466509, 103466510, 103466511.
* (11Z,14Z)-Icosadienoyl-CoA => 8,11,14-Eicosatrienoyl-CoA. (11Z,14Z)-Icosadienoyl-CoA + 2 Ferrocytochrome b5 + Oxygen + 2 H+ <=> 8,11,14-Eicosatrienoyl-CoA + 2 Ferricytochrome b5 + 2 H2O (R12171, EC 1.14.19.3). Catalysed by acyl-CoA 6-desaturase (Delta-6 desaturase): 103466509, 103466510, 103466511.
* Malonate => Malonyl-CoA. ATP + Malonate + CoA <=> AMP + Diphosphate + Malonyl-CoA (R12300, EC 6.2.1.76, 6.2.1.-). Catalysed by malonyl-CoA/methylmalonyl-CoA synthetase: acsf3 (103462378).

Other genes on the map
* elovl5 (103476995): elongation of very long chain fatty acids protein 5 [K10244; EC 2.3.1.199]
* elovl1b (103463592): elongation of very long chain fatty acids protein 1-like isoform X1 [K10247; EC 2.3.1.199]
* elovl1a (103479605): elongation of very long chain fatty acids protein 1-like [K10247; EC 2.3.1.199]
* 103457721: elongation of very long chain fatty acids protein 4-like [K10249; EC 2.3.1.199]
* elovl8b (103463607): elongation of very long chain fatty acids protein 4-like [K10249; EC 2.3.1.199]
* elovl4a (103478339): elongation of very long chain fatty acids protein 4-like [K10249; EC 2.3.1.199]
* elovl8a (103479188): elongation of very long chain fatty acids protein 4-like [K10249; EC 2.3.1.199]
* elovl7a (103470169): elongation of very long chain fatty acids protein 7 [K10250; EC 2.3.1.199]
* hsd17b8 (103472946): estradiol 17-beta-dehydrogenase 8 [K13370; EC 1.1.1.62, 1.1.1.239]

This pathway is Fatty acid metabolism - Poecilia reticulata (guppy).
KEGG pathway pret01212
Class: Pathway map

Modules complete in this genome
* beta-Oxidation, acyl-CoA synthesis (M00086)
* Fatty acid elongation in endoplasmic reticulum (M00415)
* Fatty acid biosynthesis, initiation (M00082)
* Fatty acid biosynthesis, elongation (M00083)
* Fatty acid elongation in mitochondria (M00085)
* beta-Oxidation (M00087)
* beta-Oxidation, peroxisome, VLCFA (M00861)

Related pathways
* Citrate cycle (TCA cycle)
